One subsystem of AGORA2 Helicobacter pylori Hp H 21, a genome-scale metabolic model of Helicobacter pylori Hp H 21, version 2.01: 149 reactions and 36 genes.
Reactions are grouped by the subsystem they have in other AGORA2 strains.

1. S-adenosylhomocysteine nucleosidase, EC 3.2.2.9
   S-Adenosyl-L-homocysteine + H2O -> Adenine + S-Ribosyl-L-homocysteine  (cytoplasm)

2. 14-methyl-hexa-decanoyl-ACP[acyl-carrier-protein] transferase, EC 2.3.1.180
   14-methyl-hexa-decanoyl-ACP + CoA <-> acyl carrier protein + fa12coa,Anteiso-C17:0 CoA Anteisoheptadecanoyl-CoA  (cytoplasm)
   Genes: AYS33_RS00630 or WP_001198993.1

3. 2-methylbutanoyl-CoA[acyl-carrier-protein] transferase, EC 2.3.1.180
   2-methylbutanoyl-CoA(4-) + acyl carrier protein <-> 2-methylbutanoyl-ACP,2-methylbutyryl-ACP + CoA  (cytoplasm)
   Genes: AYS33_RS00630 or WP_001198993.1

4. 12-methyl-tetra-decanoyl-ACP[acyl-carrier-protein] transferase, EC 2.3.1.180
   12-methyl-tetra-decanoyl-ACP + CoA <-> acyl carrier protein + fa4coa,Anteiso-C15:0 CoA Anteisopentadecanoyl-CoA  (cytoplasm)
   Genes: WP_001198993.1 or AYS33_RS00630

5. 2-methylpropionyl-CoA[acyl-carrier-protein] transferase, EC 2.3.1.180
   acyl carrier protein + isobutyryl-CoA(4-) <-> 2-methylpropionyl-ACP,isobutyryl-ACP + CoA  (cytoplasm)
   Genes: WP_001198993.1 or AYS33_RS00630

6. 14-methyl-pentadecanoyl-ACP[acyl-carrier-protein] transferase, EC 2.3.1.180
   14-methyl-pentadecanoyl-ACP + CoA <-> acyl carrier protein + fa6coa,Iso-C16:0 CoA Isohexadecanoyl-CoA  (cytoplasm)
   Genes: AYS33_RS00630 or WP_001198993.1

7. 15-methyl-hexa-decanoyl-ACP[acyl-carrier-protein] transferase, EC 2.3.1.180
   15-methyl-hexa-decanoyl-ACP + CoA <-> acyl carrier protein + fa11coa, Iso-C17:0 CoA Isoheptadecanoyl-CoA  (cytoplasm)
   Genes: AYS33_RS00630 or WP_001198993.1

8. 13-methyl-tetra-decanoyl-ACP[acyl-carrier-protein] transferase, EC 2.3.1.180
   13-methyl-tetra-decanoyl-ACP + CoA <-> acyl carrier protein + fa3coa,Iso-C15:0 CoA Isopentadecanoyl-CoA  (cytoplasm)
   Genes: WP_001198993.1 or AYS33_RS00630

9. 12-methyl-tridecanoyl-ACP[acyl-carrier-protein] transferase, EC 2.3.1.180
   12-methyl-tridecanoyl-ACP + CoA <-> acyl carrier protein + fa1coa,Iso-C14:0 CoA Isotetradecanoyl-CoA  (cytoplasm)
   Genes: AYS33_RS00630 or WP_001198993.1

10. 3-methylbutanoyl-CoA[acyl-carrier-protein] transferase, EC 2.3.1.180
   acyl carrier protein + Isovaleryl-CoA <-> 3-methylbutanoyl-ACP,isovaleryl-ACP + CoA  (cytoplasm)
   Genes: AYS33_RS00630 or WP_001198993.1

11. Malonyl CoAacyl carrier protein S malonyltransferase
   acyl carrier protein + Malonyl-CoA -> CoA + Malonyl-[acyl-carrier protein]  (cytoplasm)
   Genes: AYS33_RS00630 or WP_001198993.1

12. hexadecanoyl-ACP[acyl-carrier-protein] transferase, EC 2.3.1.180
   CoA + Palmitoyl-ACP (n-C16:0ACP) <-> acyl carrier protein + Palmitoyl-CoA (n-C16:0CoA)  (cytoplasm)
   Genes: AYS33_RS00630 or WP_001198993.1

13. stearyl-ACP[acyl-carrier-protein] transferase, EC 2.3.1.180
   CoA + Octadecanoyl-ACP (n-C18:0ACP) <-> acyl carrier protein + Stearoyl-CoA (n-C18:0CoA)  (cytoplasm)
   Genes: AYS33_RS00630 or WP_001198993.1

14. tetradecanoyl-ACP[acyl-carrier-protein] transferase, EC 2.3.1.180
   CoA + Myristoyl-ACP (n-C14:0ACP) <-> acyl carrier protein + Tetradecanoyl-CoA (n-C14:0CoA)  (cytoplasm)
   Genes: WP_001198993.1 or AYS33_RS00630

15. myristoyl-1-acylglycerol-3-phosphate O-acyltransferase, EC 2.3.1.51
   1-tetradecanoyl-sn-glycerol 3-phosphate + Tetradecanoyl-CoA (n-C14:0CoA) -> CoA + 1,2-ditetradecanoyl-sn-glycerol 3-phosphate  (cytoplasm)
   Genes: WP_000841238.1 or AYS33_RS06675

16. CDP-diacylglycerol synthetase (n-C14:0), EC 2.7.7.41
   CTP + H+ + 1,2-ditetradecanoyl-sn-glycerol 3-phosphate -> CDP-1,2-ditetradecanoylglycerol + Diphosphate  (cytoplasm)
   Genes: AYS33_RS07760 or WP_000656957.1 or AYS33_RS01260 or AYS33_RS04080 or AYS33_RS05495

17. CDP-Diacylglycerol pyrophostatase (n-C14:0), EC 3.6.1.26
   CDP-1,2-ditetradecanoylglycerol + H2O -> CMP + 2 H+ + 1,2-ditetradecanoyl-sn-glycerol 3-phosphate  (cytoplasm)
   Genes: AYS33_RS04890

18. Phosphatidylglycerol synthase (n-C14:0), EC 2.7.8.5
   CDP-1,2-ditetradecanoylglycerol + Glycerol 3-phosphate -> CMP + H+ + Phosphatidylglycerophosphate (ditetradecanoyl, n-C14:0)  (cytoplasm)
   Genes: WP_000866199.1 or AYS33_RS02320

19. phosphatidylglycerol phosphate phosphatase (n-C14:0), EC 3.1.3.27
   H2O + Phosphatidylglycerophosphate (ditetradecanoyl, n-C14:0) -> Phosphatidylglycerol (ditetradecanoyl, n-C14:0) + phosphate  (cytoplasm)
   Genes: AYS33_RS04215 or WP_001032168.1

20. myristoyl-cardiolipin synthase, EC 2.7.8.-
   2 Phosphatidylglycerol (ditetradecanoyl, n-C14:0) <-> cardiolipin (tetratetradecanoyl, n-C14:0) + Glycerol  (cytoplasm)
   Genes: AYS33_RS01125

21. palmitoyl-cardiolipin synthase, EC 2.7.8.-
   2 Phosphatidylglycerol (dihexadecanoyl, n-C16:0) <-> cardiolipin (tetrahexadecanoyl, n-C16:0) + Glycerol  (cytoplasm)
   Genes: AYS33_RS01125

22. stearoyl-cardiolipin synthase, EC 2.7.8.-
   2 Phosphatidylglycerol (dioctadecanoyl, n-C18:0) <-> cardiolipin (tetraoctadecanoyl, n-C18:0) + Glycerol  (cytoplasm)
   Genes: AYS33_RS01125

23. anteisopentadecanoyl-cardiolipin synthase, EC 2.7.8.-
   2 Phosphatidylglycerol (12-methyl-tetradecanoyl, anteiso-C15) <-> cardiolipin (12-methyl-tetradecanoyl, anteiso-C15) + Glycerol  (cytoplasm)
   Genes: AYS33_RS01125

24. anteisoheptadecanoyl-cardiolipin synthase, EC 2.7.8.-
   2 Phosphatidylglycerol (14-methyl-hexadecanoyl, anteiso-C17) <-> cardiolipin (14-methyl-hexadecanoyl, anteiso-C17) + Glycerol  (cytoplasm)
   Genes: AYS33_RS01125

25. isotetradecanoyl-cardiolipin synthase, EC 2.7.8.-
   2 Phosphatidylglycerol (12-methyltridecanoyl, iso-C14) <-> cardiolipin (12-methyl-tridecanoyl, iso-C14) + Glycerol  (cytoplasm)
   Genes: AYS33_RS01125

26. isopentadecanoyl-cardiolipin synthase, EC 2.7.8.-
   2 Phosphatidylglycerol (13-methyltetradecanoyl, iso-C15) <-> cardiolipin (13-methyl-tetradecanoyl, iso-C15) + Glycerol  (cytoplasm)
   Genes: AYS33_RS01125

27. isohexadecanoyl-cardiolipin synthase, EC 2.7.8.-
   2 Phosphatidylglycerol (14-methylpentadecanoyl, iso-C16) <-> cardiolipin (14-methyl-pentadecanoyl, iso-C16) + Glycerol  (cytoplasm)
   Genes: AYS33_RS01125

28. isoheptadecanoyl-cardiolipin synthase, EC 2.7.8.-
   2 Phosphatidylglycerol (15-methyl-hexadecanoyl, iso-C17) <-> cardiolipin (15-methyl-hexadecanoyl, iso-C17) + Glycerol  (cytoplasm)
   Genes: AYS33_RS01125

29. Glycerol Kinase, EC 2.7.1.30
   ATP + Glycerol -> ADP + Glycerol 3-phosphate + H+  (cytoplasm)

30. glycerol-3-phosphate acyltransferase (C12:0), EC 2.3.1.15
   Dodecanoyl-ACP (n-C12:0ACP) + Glycerol 3-phosphate -> 1-acyl-sn-glycerol 3-phosphate(2-) + acyl carrier protein  (cytoplasm)
   Genes: WP_001877123.1 or (AYS33_RS01180 and AYS33_RS07005)

31. 1-tetradecanoyl-sn-glycerol 3-phosphate O-acyltransferase (n-C12:0), EC 2.3.1.51
   1-acyl-sn-glycerol 3-phosphate(2-) + Dodecanoyl-ACP (n-C12:0ACP) -> acyl carrier protein + 1,2-didodecanoyl-sn-glycerol 3-phosphate  (cytoplasm)
   Genes: WP_000841238.1 or AYS33_RS06675

32. CDP-diacylglycerol synthetase (n-C12:0), EC 2.7.7.41
   CTP + H+ + 1,2-didodecanoyl-sn-glycerol 3-phosphate -> CDP-1,2-didodecanoylglycerol + Diphosphate  (cytoplasm)
   Genes: AYS33_RS01260 or WP_000656957.1 or AYS33_RS04080 or AYS33_RS05495 or AYS33_RS07760

33. CDP-Diacylglycerol pyrophostatase (n-C12:0), EC 3.6.1.26
   CDP-1,2-didodecanoylglycerol + H2O -> CMP + 2 H+ + 1,2-didodecanoyl-sn-glycerol 3-phosphate  (cytoplasm)
   Genes: AYS33_RS04890

34. Phosphatidylglycerol synthase (n-C12:0), EC 2.7.8.5
   CDP-1,2-didodecanoylglycerol + Glycerol 3-phosphate -> CMP + H+ + Phosphatidylglycerophosphate (didodecanoyl, n-C12:0)  (cytoplasm)
   Genes: WP_000866199.1 or AYS33_RS02320

35. phosphatidylglycerol phosphate phosphatase (n-C14:0), EC 3.1.3.27
   H2O + Phosphatidylglycerophosphate (didodecanoyl, n-C12:0) -> Phosphatidylglycerol (didodecanoyl, n-C12:0) + phosphate  (cytoplasm)
   Genes: AYS33_RS04215 or WP_001032168.1

36. Phosphatidylserine syntase (n-C12:0), EC 2.7.8.8
   CDP-1,2-didodecanoylglycerol + L-serine -> CMP + H+ + phosphatidylserine (didodecanoyl, n-C12:0)  (cytoplasm)
   Genes: WP_001122213.1 or AYS33_RS02050

37. Phosphatidylserine decarboxylase (n-C12:0), EC 4.1.1.65
   H+ + phosphatidylserine (didodecanoyl, n-C12:0) -> CO2 + phosphatidylethanolamine (didodecanoyl, n-C12:0)  (cytoplasm)
   Genes: WP_000226205.1

38. glycerol-3-phosphate acyltransferase (C14:0), EC 2.3.1.15
   Glycerol 3-phosphate + Myristoyl-ACP (n-C14:0ACP) -> 1-tetradecanoyl-sn-glycerol 3-phosphate + acyl carrier protein  (cytoplasm)
   Genes: WP_001877123.1 or (AYS33_RS01180 and AYS33_RS07005)

39. 1-tetradecanoyl-sn-glycerol 3-phosphate O-acyltransferase (n-C14:0), EC 2.3.1.51
   1-tetradecanoyl-sn-glycerol 3-phosphate + Myristoyl-ACP (n-C14:0ACP) -> acyl carrier protein + 1,2-ditetradecanoyl-sn-glycerol 3-phosphate  (cytoplasm)
   Genes: WP_000841238.1 or AYS33_RS06675

40. glycerol-3-phosphate acyltransferase (C14:1), EC 2.3.1.15
   Glycerol 3-phosphate + cis-tetradec-7-enoyl-[acyl-carrier protein] (n-C14:1) -> 1-tetradec-7-enoyl-sn-glycerol 3-phosphate + acyl carrier protein  (cytoplasm)
   Genes: WP_001877123.1 or (AYS33_RS01180 and AYS33_RS07005)

41. 1-tetradec-7-enoyl-sn-glycerol 3-phosphate O-acyltransferase (n-C14:1), EC 2.3.1.51
   1-tetradec-7-enoyl-sn-glycerol 3-phosphate + cis-tetradec-7-enoyl-[acyl-carrier protein] (n-C14:1) -> acyl carrier protein + 1,2-ditetradec-7-enoyl-sn-glycerol 3-phosphate  (cytoplasm)
   Genes: WP_000841238.1 or AYS33_RS06675

42. CDP-diacylglycerol synthetase (n-C14:1), EC 2.7.7.41
   CTP + H+ + 1,2-ditetradec-7-enoyl-sn-glycerol 3-phosphate -> CDP-1,2-ditetradec-7-enoylglycerol + Diphosphate  (cytoplasm)
   Genes: WP_000656957.1 or AYS33_RS01260 or AYS33_RS04080 or AYS33_RS05495 or AYS33_RS07760

43. CDP-Diacylglycerol pyrophostatase (n-C14:1), EC 3.6.1.26
   CDP-1,2-ditetradec-7-enoylglycerol + H2O -> CMP + 2 H+ + 1,2-ditetradec-7-enoyl-sn-glycerol 3-phosphate  (cytoplasm)
   Genes: AYS33_RS04890

44. Phosphatidylglycerol synthase (n-C14:1), EC 2.7.8.5
   CDP-1,2-ditetradec-7-enoylglycerol + Glycerol 3-phosphate -> CMP + H+ + Phosphatidylglycerophosphate (ditetradec-7-enoyl, n-C14:1)  (cytoplasm)
   Genes: WP_000866199.1 or AYS33_RS02320

45. phosphatidylglycerol phosphate phosphatase (n-C14:1), EC 3.1.3.27
   H2O + Phosphatidylglycerophosphate (ditetradec-7-enoyl, n-C14:1) -> Phosphatidylglycerol (ditetradec-7-enoyl, n-C14:1) + phosphate  (cytoplasm)
   Genes: AYS33_RS04215 or WP_001032168.1

46. Phosphatidylserine syntase (n-C14:1), EC 2.7.8.8
   CDP-1,2-ditetradec-7-enoylglycerol + L-serine -> CMP + H+ + phosphatidylserine (ditetradec-7-enoyl, n-C14:1)  (cytoplasm)
   Genes: WP_001122213.1 or AYS33_RS02050

47. Phosphatidylserine decarboxylase (n-C14:1), EC 4.1.1.65
   H+ + phosphatidylserine (ditetradec-7-enoyl, n-C14:1) -> CO2 + phosphatidylethanolamine (ditetradec-7-enoyl, n-C14:1)  (cytoplasm)
   Genes: WP_000226205.1

48. glycerol-3-phosphate acyltransferase (C16:0), EC 2.3.1.15
   Glycerol 3-phosphate + Palmitoyl-ACP (n-C16:0ACP) -> 1-hexadecanoyl-sn-glycerol 3-phosphate + acyl carrier protein  (cytoplasm)
   Genes: WP_001877123.1 or (AYS33_RS07005 and AYS33_RS01180)

49. palmitoyl-1-acylglycerol-3-phosphate O-acyltransferase, EC 2.3.1.51
   1-hexadecanoyl-sn-glycerol 3-phosphate + Palmitoyl-CoA (n-C16:0CoA) -> CoA + 1,2-dihexadecanoyl-sn-glycerol 3-phosphate  (cytoplasm)
   Genes: AYS33_RS06675 or WP_000841238.1

50. CDP-diacylglycerol synthetase (n-C16:0), EC 2.7.7.41
   CTP + H+ + 1,2-dihexadecanoyl-sn-glycerol 3-phosphate -> CDP-1,2-dihexadecanoylglycerol + Diphosphate  (cytoplasm)
   Genes: AYS33_RS05495 or AYS33_RS01260 or WP_000656957.1 or AYS33_RS04080 or AYS33_RS07760

51. CDP-Diacylglycerol pyrophostatase (n-C16:0), EC 3.6.1.26
   CDP-1,2-dihexadecanoylglycerol + H2O -> CMP + 2 H+ + 1,2-dihexadecanoyl-sn-glycerol 3-phosphate  (cytoplasm)
   Genes: AYS33_RS04890

52. Phosphatidylglycerol synthase (n-C16:0), EC 2.7.8.5
   CDP-1,2-dihexadecanoylglycerol + Glycerol 3-phosphate -> CMP + H+ + Phosphatidylglycerophosphate (dihexadecanoyl, n-C16:0)  (cytoplasm)
   Genes: WP_000866199.1 or AYS33_RS02320

53. phosphatidylglycerol phosphate phosphatase (n-C16:0), EC 3.1.3.27
   H2O + Phosphatidylglycerophosphate (dihexadecanoyl, n-C16:0) -> Phosphatidylglycerol (dihexadecanoyl, n-C16:0) + phosphate  (cytoplasm)
   Genes: AYS33_RS04215 or WP_001032168.1

54. Phosphatidylserine syntase (n-C16:0), EC 2.7.8.8
   CDP-1,2-dihexadecanoylglycerol + L-serine -> CMP + H+ + phosphatidylserine (dihexadecanoyl, n-C16:0)  (cytoplasm)
   Genes: AYS33_RS02050 or WP_001122213.1

55. Phosphatidylserine decarboxylase (n-C16:0), EC 4.1.1.65
   H+ + phosphatidylserine (dihexadecanoyl, n-C16:0) -> CO2 + phosphatidylethanolamine (dihexadecanoyl, n-C16:0)  (cytoplasm)
   Genes: WP_000226205.1

56. 1-hexadecanoyl-sn-glycerol 3-phosphate O-acyltransferase (n-C16:0), EC 2.3.1.51
   1-hexadecanoyl-sn-glycerol 3-phosphate + Palmitoyl-ACP (n-C16:0ACP) -> acyl carrier protein + 1,2-dihexadecanoyl-sn-glycerol 3-phosphate  (cytoplasm)
   Genes: AYS33_RS06675 or WP_000841238.1

57. glycerol-3-phosphate acyltransferase (C16:1), EC 2.3.1.15
   Glycerol 3-phosphate + cis-hexadec-9-enoyl-[acyl-carrier protein] (n-C16:1) -> 1-hexadec-9-enoyl-sn-glycerol 3-phosphate + acyl carrier protein  (cytoplasm)
   Genes: WP_001877123.1 or (AYS33_RS01180 and AYS33_RS07005)

58. 1-hexadec-7-enoyl-sn-glycerol 3-phosphate O-acyltransferase (n-C16:1), EC 2.3.1.51
   1-hexadec-9-enoyl-sn-glycerol 3-phosphate + cis-hexadec-9-enoyl-[acyl-carrier protein] (n-C16:1) -> acyl carrier protein + 1,2-dihexadec-9-enoyl-sn-glycerol 3-phosphate  (cytoplasm)
   Genes: AYS33_RS06675 or WP_000841238.1

59. CDP-diacylglycerol synthetase (n-C16:1), EC 2.7.7.41
   CTP + H+ + 1,2-dihexadec-9-enoyl-sn-glycerol 3-phosphate -> CDP-1,2-dihexadec-9-enoylglycerol + Diphosphate  (cytoplasm)
   Genes: AYS33_RS05495 or AYS33_RS04080 or WP_000656957.1 or AYS33_RS01260 or AYS33_RS07760

60. CDP-Diacylglycerol pyrophostatase (n-C16:1), EC 3.6.1.26
   CDP-1,2-dihexadec-9-enoylglycerol + H2O -> CMP + 2 H+ + 1,2-dihexadec-9-enoyl-sn-glycerol 3-phosphate  (cytoplasm)
   Genes: AYS33_RS04890

61. Phosphatidylglycerol synthase (n-C16:1), EC 2.7.8.5
   CDP-1,2-dihexadec-9-enoylglycerol + Glycerol 3-phosphate -> CMP + H+ + Phosphatidylglycerophosphate (dihexadec-9-enoyl, n-C16:1)  (cytoplasm)
   Genes: AYS33_RS02320 or WP_000866199.1

62. phosphatidylglycerol phosphate phosphatase (n-C16:1), EC 3.1.3.27
   H2O + Phosphatidylglycerophosphate (dihexadec-9-enoyl, n-C16:1) -> Phosphatidylglycerol (dihexadec-9-enoyl, n-C16:1) + phosphate  (cytoplasm)
   Genes: WP_001032168.1 or AYS33_RS04215

63. Phosphatidylserine syntase (n-C16:1), EC 2.7.8.8
   CDP-1,2-dihexadec-9-enoylglycerol + L-serine -> CMP + H+ + phosphatidylserine (dihexadec-9-enoyl, n-C16:1)  (cytoplasm)
   Genes: WP_001122213.1 or AYS33_RS02050

64. Phosphatidylserine decarboxylase (n-C16:1), EC 4.1.1.65
   H+ + phosphatidylserine (dihexadec-9-enoyl, n-C16:1) -> CO2 + phosphatidylethanolamine (dihexadec-9enoyl, n-C16:1)  (cytoplasm)
   Genes: WP_000226205.1

65. glycerol-3-phosphate acyltransferase (C18:0), EC 2.3.1.15
   Glycerol 3-phosphate + Octadecanoyl-ACP (n-C18:0ACP) -> 1-octadecanoyl-sn-glycerol 3-phosphate + acyl carrier protein  (cytoplasm)
   Genes: WP_001877123.1 or (AYS33_RS07005 and AYS33_RS01180)

66. stearoyl-1-acylglycerol-3-phosphate O-acyltransferase, EC 2.3.1.51
   1-octadecanoyl-sn-glycerol 3-phosphate + Stearoyl-CoA (n-C18:0CoA) -> CoA + 1,2-dioctadecanoyl-sn-glycerol 3-phosphate  (cytoplasm)
   Genes: WP_000841238.1 or AYS33_RS06675

67. CDP-diacylglycerol synthetase (n-C18:0), EC 2.7.7.41
   CTP + H+ + 1,2-dioctadecanoyl-sn-glycerol 3-phosphate -> CDP-1,2-dioctadecanoylglycerol + Diphosphate  (cytoplasm)
   Genes: AYS33_RS05495 or AYS33_RS04080 or WP_000656957.1 or AYS33_RS01260 or AYS33_RS07760

68. CDP-Diacylglycerol pyrophostatase (n-C18:0), EC 3.6.1.26
   CDP-1,2-dioctadecanoylglycerol + H2O -> CMP + 2 H+ + 1,2-dioctadecanoyl-sn-glycerol 3-phosphate  (cytoplasm)
   Genes: AYS33_RS04890

69. Phosphatidylglycerol synthase (n-C18:0), EC 2.7.8.5
   CDP-1,2-dioctadecanoylglycerol + Glycerol 3-phosphate -> CMP + H+ + Phosphatidylglycerophosphate (dioctadecanoyl, n-C18:0)  (cytoplasm)
   Genes: AYS33_RS02320 or WP_000866199.1

70. phosphatidylglycerol phosphate phosphatase (n-C18:0), EC 3.1.3.27
   H2O + Phosphatidylglycerophosphate (dioctadecanoyl, n-C18:0) -> Phosphatidylglycerol (dioctadecanoyl, n-C18:0) + phosphate  (cytoplasm)
   Genes: WP_001032168.1 or AYS33_RS04215

71. Phosphatidylserine syntase (n-C18:0), EC 2.7.8.8
   CDP-1,2-dioctadecanoylglycerol + L-serine -> CMP + H+ + phosphatidylserine (dioctadecanoyl, n-C18:0)  (cytoplasm)
   Genes: AYS33_RS02050 or WP_001122213.1

72. Phosphatidylserine decarboxylase (n-C18:0), EC 4.1.1.65
   H+ + phosphatidylserine (dioctadecanoyl, n-C18:0) -> CO2 + phosphatidylethanolamine (dioctadecanoyl, n-C18:0)  (cytoplasm)
   Genes: WP_000226205.1

73. 1-octadecanoyl-sn-glycerol 3-phosphate O-acyltransferase (n-C18:0), EC 2.3.1.51
   1-octadecanoyl-sn-glycerol 3-phosphate + Octadecanoyl-ACP (n-C18:0ACP) -> acyl carrier protein + 1,2-dioctadecanoyl-sn-glycerol 3-phosphate  (cytoplasm)
   Genes: AYS33_RS06675 or WP_000841238.1

74. glycerol-3-phosphate acyltransferase (C18:1), EC 2.3.1.15
   Glycerol 3-phosphate + cis-octadec-11-enoyl-[acyl-carrier protein] (n-C18:1) -> 1-octadec-11-enoyl-sn-glycerol 3-phosphate + acyl carrier protein  (cytoplasm)
   Genes: WP_001877123.1 or (AYS33_RS01180 and AYS33_RS07005)

75. 1-octadec-7-enoyl-sn-glycerol 3-phosphate O-acyltransferase (n-C18:1), EC 2.3.1.51
   1-octadec-11-enoyl-sn-glycerol 3-phosphate + cis-octadec-11-enoyl-[acyl-carrier protein] (n-C18:1) -> acyl carrier protein + 1,2-dioctadec-11-enoyl-sn-glycerol 3-phosphate  (cytoplasm)
   Genes: WP_000841238.1 or AYS33_RS06675

76. CDP-diacylglycerol synthetase (n-C18:1), EC 2.7.7.41
   CTP + H+ + 1,2-dioctadec-11-enoyl-sn-glycerol 3-phosphate -> CDP-1,2-dioctadec-11-enoylglycerol + Diphosphate  (cytoplasm)
   Genes: AYS33_RS07760 or AYS33_RS04080 or WP_000656957.1 or AYS33_RS01260 or AYS33_RS05495

77. CDP-Diacylglycerol pyrophostatase (n-C18:1), EC 3.6.1.26
   CDP-1,2-dioctadec-11-enoylglycerol + H2O -> CMP + 2 H+ + 1,2-dioctadec-11-enoyl-sn-glycerol 3-phosphate  (cytoplasm)
   Genes: AYS33_RS04890

78. Phosphatidylglycerol synthase (n-C18:1), EC 2.7.8.5
   CDP-1,2-dioctadec-11-enoylglycerol + Glycerol 3-phosphate -> CMP + H+ + Phosphatidylglycerophosphate (dioctadec-11-enoyl, n-C18:1)  (cytoplasm)
   Genes: WP_000866199.1 or AYS33_RS02320

79. phosphatidylglycerol phosphate phosphatase (n-C18:1), EC 3.1.3.27
   H2O + Phosphatidylglycerophosphate (dioctadec-11-enoyl, n-C18:1) -> Phosphatidylglycerol (dioctadec-11-enoyl, n-C18:1) + phosphate  (cytoplasm)
   Genes: WP_001032168.1 or AYS33_RS04215

80. Phosphatidylserine syntase (n-C18:1), EC 2.7.8.8
   CDP-1,2-dioctadec-11-enoylglycerol + L-serine -> CMP + H+ + phosphatidylserine (dioctadec-11-enoyl, n-C18:1)  (cytoplasm)
   Genes: AYS33_RS02050 or WP_001122213.1

81. Phosphatidylserine decarboxylase (n-C18:1), EC 4.1.1.65
   H+ + phosphatidylserine (dioctadec-11-enoyl, n-C18:1) -> CO2 + phosphatidylethanolamine (dioctadec-11-enoyl, n-C18:1)  (cytoplasm)
   Genes: WP_000226205.1

82. anteisopentadecanoyl-glycerol-3-phosphate O-acyltransferase, EC 2.3.1.15
   fa4coa,Anteiso-C15:0 CoA Anteisopentadecanoyl-CoA + Glycerol 3-phosphate + H+ -> 1-anteisopentadecanoyl-sn-glycerol 3-phosphate (12-methyl-tetradecanoyl, anteiso-C15) + CoA  (cytoplasm)
   Genes: WP_001877123.1 or (AYS33_RS01180 and AYS33_RS07005)

83. anteisopentadecanoyl-1-acylglycerol-3-phosphate O-acyltransferase, EC 2.3.1.51
   1-anteisopentadecanoyl-sn-glycerol 3-phosphate (12-methyl-tetradecanoyl, anteiso-C15) + fa4coa,Anteiso-C15:0 CoA Anteisopentadecanoyl-CoA -> CoA + H+ + 1,2-dianteisopentadecanoyl-sn-glycerol 3-phosphate (12-methyl-tetradecanoyl, anteiso-C15)  (cytoplasm)
   Genes: AYS33_RS06675 or WP_000841238.1

84. anteisopentadecanoyl-phosphatidate cytidylyltransferase, EC 2.7.7.41
   CTP + H+ + 1,2-dianteisopentadecanoyl-sn-glycerol 3-phosphate (12-methyl-tetradecanoyl, anteiso-C15) -> CDP-1,2-dianteisopentadecanoylglycerol (12-methyl-tetradecanoyl, anteiso-C15) + Diphosphate  (cytoplasm)
   Genes: AYS33_RS05495 or AYS33_RS01260 or WP_000656957.1 or AYS33_RS04080 or AYS33_RS07760

85. anteisopentadecanoyl-CDPdiacylglycerolsn-glycerol-3-phosphate 3-phosphatidyltransferase, EC 2.7.8.5
   CDP-1,2-dianteisopentadecanoylglycerol (12-methyl-tetradecanoyl, anteiso-C15) + Glycerol 3-phosphate -> CMP + H+ + Phosphatidylglycerophosphate (12-methyl-tetradecanoyl, anteiso-C15)  (cytoplasm)
   Genes: AYS33_RS02320 or WP_000866199.1

86. anteisopentadecanoyl-Phosphatidylglycerophosphate phosphohydrolase, EC 3.1.3.27
   H2O + Phosphatidylglycerophosphate (12-methyl-tetradecanoyl, anteiso-C15) -> Phosphatidylglycerol (12-methyl-tetradecanoyl, anteiso-C15) + phosphate  (cytoplasm)
   Genes: AYS33_RS04215 or WP_001032168.1

87. anteisopentadecanoyl-CDPdiacylglycerol-serine O-phosphatidyltransferase, EC 2.7.8.8
   CDP-1,2-dianteisopentadecanoylglycerol (12-methyl-tetradecanoyl, anteiso-C15) + L-serine -> CMP + H+ + Phosphatidylserine (12-methyl-tetradecanoyl, anteiso-C15)  (cytoplasm)
   Genes: AYS33_RS02050 or WP_001122213.1

88. anteisopentadecanoyl-phosphatidylserine decarboxylase, EC 4.1.1.65
   H+ + Phosphatidylserine (12-methyl-tetradecanoyl, anteiso-C15) -> CO2 + Phosphatidylethanolamine (12-methyl-tetradecanoyl, anteiso-C15)  (cytoplasm)
   Genes: WP_000226205.1

89. anteisoheptadecanoyl-glycerol-3-phosphate O-acyltransferase, EC 2.3.1.15
   fa12coa,Anteiso-C17:0 CoA Anteisoheptadecanoyl-CoA + Glycerol 3-phosphate -> 1-anteisoheptadecanoyl-sn-glycerol 3-phosphate (14-methyl-hexadecanoyl, anteiso-C17) + CoA  (cytoplasm)
   Genes: WP_001877123.1 or (AYS33_RS01180 and AYS33_RS07005)

90. anteisoheptadecanoyl-1-acylglycerol-3-phosphate O-acyltransferase, EC 2.3.1.51
   1-anteisoheptadecanoyl-sn-glycerol 3-phosphate (14-methyl-hexadecanoyl, anteiso-C17) + fa12coa,Anteiso-C17:0 CoA Anteisoheptadecanoyl-CoA -> CoA + 1,2-dianteisoheptadecanoyl-sn-glycerol 3-phosphate (14-methyl-hexadecanoyl, anteiso-C17)  (cytoplasm)
   Genes: WP_000841238.1 or AYS33_RS06675

91. anteisoheptadecanoyl-phosphatidate cytidylyltransferase, EC 2.7.7.41
   CTP + H+ + 1,2-dianteisoheptadecanoyl-sn-glycerol 3-phosphate (14-methyl-hexadecanoyl, anteiso-C17) -> CDP-1,2-dianteisoheptadecanoylglycerol (14-methyl-hexadecanoyl, anteiso-C17) + Diphosphate  (cytoplasm)
   Genes: AYS33_RS05495 or WP_000656957.1 or AYS33_RS01260 or AYS33_RS04080 or AYS33_RS07760

92. anteisoheptadecanoyl-CDPdiacylglycerolsn-glycerol-3-phosphate 3-phosphatidyltransferase, EC 2.7.8.5
   CDP-1,2-dianteisoheptadecanoylglycerol (14-methyl-hexadecanoyl, anteiso-C17) + Glycerol 3-phosphate -> CMP + H+ + Phosphatidylglycerophosphate (14-methyl-hexadecanoyl, anteiso-C17)  (cytoplasm)
   Genes: WP_000866199.1 or AYS33_RS02320

93. anteisoheptadecanoyl-Phosphatidylglycerophosphate phosphohydrolase, EC 3.1.3.27
   H2O + Phosphatidylglycerophosphate (14-methyl-hexadecanoyl, anteiso-C17) -> Phosphatidylglycerol (14-methyl-hexadecanoyl, anteiso-C17) + phosphate  (cytoplasm)
   Genes: AYS33_RS04215 or WP_001032168.1

94. anteisoheptadecanoyl-CDPdiacylglycerol-serine O-phosphatidyltransferase, EC 2.7.8.8
   CDP-1,2-dianteisoheptadecanoylglycerol (14-methyl-hexadecanoyl, anteiso-C17) + L-serine -> CMP + H+ + Phosphatidylserine (14-methyl-hexadecanoyl, anteiso-C17)  (cytoplasm)
   Genes: WP_001122213.1 or AYS33_RS02050

95. anteisoheptadecanoyl-phosphatidylserine decarboxylase, EC 4.1.1.65
   H+ + Phosphatidylserine (14-methyl-hexadecanoyl, anteiso-C17) -> CO2 + Phosphatidylethanolamine (14-methyl-hexadecanoyl, anteiso-C17)  (cytoplasm)
   Genes: WP_000226205.1

96. isotetradecanoyl-glycerol-3-phosphate O-acyltransferase, EC 2.3.1.15
   Glycerol 3-phosphate + H+ + fa1coa,Iso-C14:0 CoA Isotetradecanoyl-CoA -> 1-isotetradecanoyl-sn-glycerol 3-phosphate (12-methyl-tridecanoyl, iso-C14) + CoA  (cytoplasm)
   Genes: WP_001877123.1 or (AYS33_RS07005 and AYS33_RS01180)

97. isotetradecanoyl-1-acylglycerol-3-phosphate O-acyltransferase, EC 2.3.1.51
   1-isotetradecanoyl-sn-glycerol 3-phosphate (12-methyl-tridecanoyl, iso-C14) + fa1coa,Iso-C14:0 CoA Isotetradecanoyl-CoA -> CoA + H+ + 1,2-diisotetradecanoyl-sn-glycerol 3-phosphate (12-methyl-tridecanoyl, iso-C14)  (cytoplasm)
   Genes: AYS33_RS06675 or WP_000841238.1

98. isotetradecanoyl-phosphatidate cytidylyltransferase, EC 2.7.7.41
   CTP + H+ + 1,2-diisotetradecanoyl-sn-glycerol 3-phosphate (12-methyl-tridecanoyl, iso-C14) -> CDP-1,2-diisotetradecanoylglycerol (12-methyl-tridecanoyl, iso-C14) + Diphosphate  (cytoplasm)
   Genes: AYS33_RS07760 or AYS33_RS05495 or AYS33_RS04080 or WP_000656957.1 or AYS33_RS01260

99. isotetradecanoyl-CDPdiacylglycerolsn-glycerol-3-phosphate 3-phosphatidyltransferase, EC 2.7.8.5
   CDP-1,2-diisotetradecanoylglycerol (12-methyl-tridecanoyl, iso-C14) + Glycerol 3-phosphate -> CMP + H+ + Phosphatidylglycerophosphate (12-methyltridecanoyl, iso-C14)  (cytoplasm)
   Genes: WP_000866199.1 or AYS33_RS02320

100. isotetradecanoyl-Phosphatidylglycerophosphate phosphohydrolase, EC 3.1.3.27
   H2O + Phosphatidylglycerophosphate (12-methyltridecanoyl, iso-C14) -> Phosphatidylglycerol (12-methyltridecanoyl, iso-C14) + phosphate  (cytoplasm)
   Genes: WP_001032168.1 or AYS33_RS04215

101. isotetradecanoyl-CDPdiacylglycerol-serine O-phosphatidyltransferase, EC 2.7.8.8
   CDP-1,2-diisotetradecanoylglycerol (12-methyl-tridecanoyl, iso-C14) + L-serine -> CMP + H+ + Phosphatidylserine (12-methyl-tridecanoyl, iso-C14)  (cytoplasm)
   Genes: AYS33_RS02050 or WP_001122213.1

102. isotetradecanoyl-phosphatidylserine decarboxylase, EC 4.1.1.65
   H+ + Phosphatidylserine (12-methyl-tridecanoyl, iso-C14) -> CO2 + Phosphatidylethanolamine (12-methyl-tridecanoyl, iso-C14)  (cytoplasm)
   Genes: WP_000226205.1

103. isopentadecanoyl-glycerol-3-phosphate O-acyltransferase, EC 2.3.1.15
   Glycerol 3-phosphate + H+ + fa3coa,Iso-C15:0 CoA Isopentadecanoyl-CoA -> 1-isopentadecanoyl-sn-glycerol 3-phosphate (13-methyl-tetradecanoyl, iso-C15) + CoA  (cytoplasm)
   Genes: WP_001877123.1 or (AYS33_RS01180 and AYS33_RS07005)

104. isopentadecanoyl-1-acylglycerol-3-phosphate O-acyltransferase, EC 2.3.1.51
   1-isopentadecanoyl-sn-glycerol 3-phosphate (13-methyl-tetradecanoyl, iso-C15) + fa3coa,Iso-C15:0 CoA Isopentadecanoyl-CoA -> CoA + H+ + 1,2-diisopentadecanoyl-sn-glycerol 3-phosphate (13-methyl-tetradecanoyl, iso-C15)  (cytoplasm)
   Genes: WP_000841238.1 or AYS33_RS06675

105. isopentadecanoyl-phosphatidate cytidylyltransferase, EC 2.7.7.41
   CTP + H+ + 1,2-diisopentadecanoyl-sn-glycerol 3-phosphate (13-methyl-tetradecanoyl, iso-C15) -> CDP-1,2-diisopentadecanoylglycerol (13-methyl-tetradecanoyl, iso-C15) + Diphosphate  (cytoplasm)
   Genes: AYS33_RS07760 or AYS33_RS01260 or WP_000656957.1 or AYS33_RS04080 or AYS33_RS05495

106. isopentadecanoyl-CDPdiacylglycerolsn-glycerol-3-phosphate 3-phosphatidyltransferase, EC 2.7.8.5
   CDP-1,2-diisopentadecanoylglycerol (13-methyl-tetradecanoyl, iso-C15) + Glycerol 3-phosphate -> CMP + H+ + Phosphatidylglycerophosphate (13-methyltetradecanoyl, iso-C15)  (cytoplasm)
   Genes: AYS33_RS02320 or WP_000866199.1

107. isopentadecanoyl-Phosphatidylglycerophosphate phosphohydrolase, EC 3.1.3.27
   H2O + Phosphatidylglycerophosphate (13-methyltetradecanoyl, iso-C15) -> Phosphatidylglycerol (13-methyltetradecanoyl, iso-C15) + phosphate  (cytoplasm)
   Genes: WP_001032168.1 or AYS33_RS04215

108. isopentadecanoyl-CDPdiacylglycerol-serine O-phosphatidyltransferase, EC 2.7.8.8
   CDP-1,2-diisopentadecanoylglycerol (13-methyl-tetradecanoyl, iso-C15) + L-serine -> CMP + H+ + Phosphatidylserine (13-methyl-tetradecanoyl, iso-C15)  (cytoplasm)
   Genes: WP_001122213.1 or AYS33_RS02050

109. isopentadecanoyl-phosphatidylserine decarboxylase, EC 4.1.1.65
   H+ + Phosphatidylserine (13-methyl-tetradecanoyl, iso-C15) -> CO2 + Phosphatidylethanolamine (13-methyl-tetradecanoyl, iso-C15)  (cytoplasm)
   Genes: WP_000226205.1

110. isohexadecanoyl-glycerol-3-phosphate O-acyltransferase, EC 2.3.1.15
   Glycerol 3-phosphate + H+ + fa6coa,Iso-C16:0 CoA Isohexadecanoyl-CoA -> 1-isohexadecanoyl-sn-glycerol 3-phosphate (14-methyl-pentadecanoyl, iso-C16) + CoA  (cytoplasm)
   Genes: WP_001877123.1 or (AYS33_RS07005 and AYS33_RS01180)

111. isohexadecanoyl-1-acylglycerol-3-phosphate O-acyltransferase, EC 2.3.1.51
   1-isohexadecanoyl-sn-glycerol 3-phosphate (14-methyl-pentadecanoyl, iso-C16) + fa6coa,Iso-C16:0 CoA Isohexadecanoyl-CoA -> CoA + H+ + 1,2-diisohexadecanoyl-sn-glycerol 3-phosphate (14-methyl-pentadecanoyl, iso-C16)  (cytoplasm)
   Genes: WP_000841238.1 or AYS33_RS06675

112. isohexadecanoyl-phosphatidate cytidylyltransferase, EC 2.7.7.41
   CTP + H+ + 1,2-diisohexadecanoyl-sn-glycerol 3-phosphate (14-methyl-pentadecanoyl, iso-C16) -> CDP-1,2-diisohexadecanoylglycerol (14-methyl-pentadecanoyl, iso-C16) + Diphosphate  (cytoplasm)
   Genes: AYS33_RS07760 or AYS33_RS05495 or WP_000656957.1 or AYS33_RS04080 or AYS33_RS01260

113. isohexadecanoyl-CDPdiacylglycerolsn-glycerol-3-phosphate 3-phosphatidyltransferase, EC 2.7.8.5
   CDP-1,2-diisohexadecanoylglycerol (14-methyl-pentadecanoyl, iso-C16) + Glycerol 3-phosphate -> CMP + H+ + Phosphatidylglycerophosphate (14-methylpentadecanoyl, iso-C16)  (cytoplasm)
   Genes: AYS33_RS02320 or WP_000866199.1

114. isohexadecanoyl-Phosphatidylglycerophosphate phosphohydrolase, EC 3.1.3.27
   H2O + Phosphatidylglycerophosphate (14-methylpentadecanoyl, iso-C16) -> Phosphatidylglycerol (14-methylpentadecanoyl, iso-C16) + phosphate  (cytoplasm)
   Genes: WP_001032168.1 or AYS33_RS04215

115. isohexadecanoyl-CDPdiacylglycerol-serine O-phosphatidyltransferase, EC 2.7.8.8
   CDP-1,2-diisohexadecanoylglycerol (14-methyl-pentadecanoyl, iso-C16) + L-serine -> CMP + H+ + Phosphatidylserine (14-methyl-pentadecanoyl, iso-C16)  (cytoplasm)
   Genes: WP_001122213.1 or AYS33_RS02050

116. isohexadecanoyl-phosphatidylserine decarboxylase, EC 4.1.1.65
   H+ + Phosphatidylserine (14-methyl-pentadecanoyl, iso-C16) -> CO2 + Phosphatidylethanolamine (14-methyl-pentadecanoyl, iso-C16)  (cytoplasm)
   Genes: WP_000226205.1

117. isoheptadecanoyl-glycerol-3-phosphate O-acyltransferase, EC 2.3.1.15
   Glycerol 3-phosphate + fa11coa, Iso-C17:0 CoA Isoheptadecanoyl-CoA -> 1-isoheptadecanoyl-sn-glycerol 3-phosphate (15-methyl-hexadecanoyl, iso-C17) + CoA  (cytoplasm)
   Genes: WP_001877123.1 or (AYS33_RS01180 and AYS33_RS07005)

118. isoheptadecanoyl-1-acylglycerol-3-phosphate O-acyltransferase, EC 2.3.1.51
   1-isoheptadecanoyl-sn-glycerol 3-phosphate (15-methyl-hexadecanoyl, iso-C17) + fa11coa, Iso-C17:0 CoA Isoheptadecanoyl-CoA -> CoA + 1,2-diisoheptadecanoyl-sn-glycerol 3-phosphate (15-methyl-hexadecanoyl, iso-C17)  (cytoplasm)
   Genes: WP_000841238.1 or AYS33_RS06675

119. isoheptadecanoyl-phosphatidate cytidylyltransferase, EC 2.7.7.41
   CTP + H+ + 1,2-diisoheptadecanoyl-sn-glycerol 3-phosphate (15-methyl-hexadecanoyl, iso-C17) -> CDP-1,2-diisoheptadecanoylglycerol (15-methyl-hexadecanoyl, iso-C17) + Diphosphate  (cytoplasm)
   Genes: AYS33_RS07760 or WP_000656957.1 or AYS33_RS04080 or AYS33_RS01260 or AYS33_RS05495

120. isoheptadecanoyl-CDPdiacylglycerolsn-glycerol-3-phosphate 3-phosphatidyltransferase, EC 2.7.8.5
   CDP-1,2-diisoheptadecanoylglycerol (15-methyl-hexadecanoyl, iso-C17) + Glycerol 3-phosphate -> CMP + H+ + Phosphatidylglycerophosphate (15-methyl-hexadecanoyl, iso-C17)  (cytoplasm)
   Genes: WP_000866199.1 or AYS33_RS02320

121. isoheptadecanoyl-Phosphatidylglycerophosphate phosphohydrolase, EC 3.1.3.27
   H2O + Phosphatidylglycerophosphate (15-methyl-hexadecanoyl, iso-C17) -> Phosphatidylglycerol (15-methyl-hexadecanoyl, iso-C17) + phosphate  (cytoplasm)
   Genes: AYS33_RS04215 or WP_001032168.1

122. isoheptadecanoyl-CDPdiacylglycerol-serine O-phosphatidyltransferase, EC 2.7.8.8
   CDP-1,2-diisoheptadecanoylglycerol (15-methyl-hexadecanoyl, iso-C17) + L-serine -> CMP + H+ + Phosphatidylserine (15-methyl-hexadecanoyl, iso-C17)  (cytoplasm)
   Genes: AYS33_RS02050 or WP_001122213.1

123. isoheptadecanoyl-phosphatidylserine decarboxylase, EC 4.1.1.65
   H+ + Phosphatidylserine (15-methyl-hexadecanoyl, iso-C17) -> CO2 + Phosphatidylethanolamine (15-methyl-hexadecanoyl, iso-C17)  (cytoplasm)
   Genes: WP_000226205.1

124. Glycerol-3-Phosphate Dehydrogenase (NAD), EC 1.1.1.94
   Glycerol 3-phosphate + NAD+ <-> Dihydroxyacetone phosphate + H+ + NADH  (cytoplasm)
   Genes: AYS33_RS05365 or AYS33_RS05365

125. glycerol-3-phosphate dehydrogenase (NADP), EC 1.1.1.94
   Glycerol 3-phosphate + NADP+ -> Dihydroxyacetone phosphate + H+ + NADPH  (cytoplasm)
   Genes: AYS33_RS05365 or AYS33_RS05365

126. Phosphatidylserine syntase (n-C14:0), EC 2.7.8.8
   CDP-1,2-ditetradecanoylglycerol + L-serine -> CMP + H+ + phosphatidylserine (ditetradecanoyl, n-C14:0)  (cytoplasm)
   Genes: AYS33_RS02050 or WP_001122213.1

127. Phosphatidylserine decarboxylase (n-C14:0), EC 4.1.1.65
   H+ + phosphatidylserine (ditetradecanoyl, n-C14:0) -> CO2 + phosphatidylethanolamine (ditetradecanoyl, n-C14:0)  (cytoplasm)
   Genes: WP_000226205.1

128. N-Acyl-L-amino-acid amidohydrolase
   N-Acyl-L-amino acid + H2O <-> R total + H+ + L-2-Amino acid  (cytoplasm)
   Genes: WP_000339210.1

129. 6-carboxyhexanoate-CoA ligase, EC 6.2.1.14
   ATP + CoA + Pimelate -> AMP + Pimeloyl-CoA + Diphosphate  (cytoplasm)

130. Choline dehydrogenase (NADP)
   Choline + NADP+ <-> betaine aldehyde + H+ + NADPH  (cytoplasm)
   Genes: AYS33_RS03670 or AYS33_RS06840

131. diacylglycerol kinase (n-C12:0), EC 2.7.1.107
   1,2-Diacyl-sn-glycerol (didodecanoyl, n-C12:0) + ATP -> ADP + H+ + 1,2-didodecanoyl-sn-glycerol 3-phosphate  (cytoplasm)
   Genes: AYS33_RS03405 or WP_001279223.1

132. diacylglycerol kinase (n-C14:0), EC 2.7.1.107
   1,2-Diacyl-sn-glycerol (ditetradecanoyl, n-C14:0) + ATP -> ADP + H+ + 1,2-ditetradecanoyl-sn-glycerol 3-phosphate  (cytoplasm)
   Genes: WP_001279223.1 or AYS33_RS03405

133. diacylglycerol kinase (n-C14:1), EC 2.7.1.107
   1,2-Diacyl-sn-glycerol (ditetradec-7-enoyl, n-C14:1) + ATP -> ADP + H+ + 1,2-ditetradec-7-enoyl-sn-glycerol 3-phosphate  (cytoplasm)
   Genes: AYS33_RS03405 or WP_001279223.1

134. diacylglycerol kinase (n-C16:0), EC 2.7.1.107
   1,2-Diacyl-sn-glycerol (dihexadecanoyl, n-C16:0) + ATP -> ADP + H+ + 1,2-dihexadecanoyl-sn-glycerol 3-phosphate  (cytoplasm)
   Genes: AYS33_RS03405 or WP_001279223.1

135. diacylglycerol kinase (n-C16:1), EC 2.7.1.107
   1,2-Diacyl-sn-glycerol (dihexadec-9-enoyl, n-C16:1) + ATP -> ADP + H+ + 1,2-dihexadec-9-enoyl-sn-glycerol 3-phosphate  (cytoplasm)
   Genes: WP_001279223.1 or AYS33_RS03405

136. diacylglycerol kinase (n-C18:0), EC 2.7.1.107
   1,2-Diacyl-sn-glycerol (dioctadecanoyl, n-C18:0) + ATP -> ADP + H+ + 1,2-dioctadecanoyl-sn-glycerol 3-phosphate  (cytoplasm)
   Genes: WP_001279223.1 or AYS33_RS03405

137. diacylglycerol kinase (n-C18:1), EC 2.7.1.107
   1,2-Diacyl-sn-glycerol (dioctadec-11-enoyl, n-C18:1) + ATP -> ADP + H+ + 1,2-dioctadec-11-enoyl-sn-glycerol 3-phosphate  (cytoplasm)
   Genes: AYS33_RS03405 or WP_001279223.1

138. Ethanolamine-Phosphate Cytidylyltransferase, EC 2.7.7.14
   (2-Aminoethyl)phosphonate + CTP + H+ -> CMP-2-aminoethylphosphonate + Diphosphate  (cytoplasm)
   Genes: AYS33_RS06620

139. Phosphatidylcholine:Sterol O-Acyltransferase, EC 2.3.1.43
   cholesterol + Phosphatidylcholine -> lysophosphatidylcholine + cholesterol ester  (cytoplasm)
   Genes: AYS33_RS02905 or WP_000491863.1

140. Lysolecithin 2,3-acylmutase
   2-Acyl-Sn-Glycero-3-Phosphocholine <-> lysophosphatidylcholine  (cytoplasm)
   Genes: WP_000688408.1 or AYS33_RS00560 or AYS33_RS06300

141. anteisoheptadecanoyl-Diacylglycerol kinase, EC 2.7.1.107
   1,2-Dianteisoheptadecanoyl-sn-glycerol + ATP -> ADP + H+ + 1,2-dianteisoheptadecanoyl-sn-glycerol 3-phosphate (14-methyl-hexadecanoyl, anteiso-C17)  (cytoplasm)
   Genes: AYS33_RS03405 or WP_001279223.1

142. anteisopentadecanoyl-Diacylglycerol kinase, EC 2.7.1.107
   1,2-Dianteisopentadecanoyl-sn-glycerol + ATP -> ADP + H+ + 1,2-dianteisopentadecanoyl-sn-glycerol 3-phosphate (12-methyl-tetradecanoyl, anteiso-C15)  (cytoplasm)
   Genes: WP_001279223.1 or AYS33_RS03405

143. isoheptadecanoyl-Diacylglycerol kinase, EC 2.7.1.107
   1,2-Diisoheptadecanoyl-sn-glycerol + ATP -> ADP + H+ + 1,2-diisoheptadecanoyl-sn-glycerol 3-phosphate (15-methyl-hexadecanoyl, iso-C17)  (cytoplasm)
   Genes: AYS33_RS03405 or WP_001279223.1

144. isohexadecanoyl-Diacylglycerol kinase, EC 2.7.1.107
   1,2-Diisohexadecanoyl-sn-glycerol + ATP -> ADP + H+ + 1,2-diisohexadecanoyl-sn-glycerol 3-phosphate (14-methyl-pentadecanoyl, iso-C16)  (cytoplasm)
   Genes: WP_001279223.1 or AYS33_RS03405

145. isopentadecanoyl-Diacylglycerol kinase, EC 2.7.1.107
   1,2-Diisopentadecanoyl-sn-glycerol + ATP -> ADP + H+ + 1,2-diisopentadecanoyl-sn-glycerol 3-phosphate (13-methyl-tetradecanoyl, iso-C15)  (cytoplasm)
   Genes: AYS33_RS03405 or WP_001279223.1

146. isotetradecanoyl-Diacylglycerol kinase, EC 2.7.1.107
   1,2-Diisotetradecanoyl-sn-glycerol + ATP -> ADP + H+ + 1,2-diisotetradecanoyl-sn-glycerol 3-phosphate (12-methyl-tridecanoyl, iso-C14)  (cytoplasm)
   Genes: AYS33_RS03405 or WP_001279223.1

147. CTP:N-methylethanolamine-phosphate cytidylyltransferase
   N-methylethanolaminium phosphate(1-) + CTP + H+ <-> CDP-N-methylethanolamine + Diphosphate  (cytoplasm)
   Genes: AYS33_RS02305

148. Phosphoethanolamine Cytidyltransferase, EC 2.7.7.14
   CTP + O-phosphonatoethanaminium(1-) + H+ -> CDP-ethanolamine(1-) + Diphosphate  (cytoplasm)
   Genes: AYS33_RS06620

149. Alkyl Acylglycerol Phosphoethanolamine Transferase
   1-alkyl 2-acylglycerol + CDP-ethanolamine(1-) + H+ -> 1-alkyl 2-acylglycerol 3-phosphoethanolamine + CMP + H2O  (cytoplasm)
   Genes: AYS33_RS02530 or WP_000967120.1

Genes: AYS33_RS00630, WP_001198993.1, WP_000841238.1, AYS33_RS06675, AYS33_RS02530, WP_000967120.1, WP_000339210.1, AYS33_RS04890, AYS33_RS03670, AYS33_RS06840, AYS33_RS01125, AYS33_RS03405, WP_001279223.1, AYS33_RS01260, WP_000656957.1, AYS33_RS04080, AYS33_RS05495, AYS33_RS07760, AYS33_RS06620, WP_001877123.1, AYS33_RS01180, AYS33_RS07005, AYS33_RS05365, AYS33_RS02905, WP_000491863.1, WP_000688408.1, AYS33_RS00560, AYS33_RS06300, AYS33_RS02305, AYS33_RS04215, WP_001032168.1, WP_000866199.1, AYS33_RS02320, WP_000226205.1, WP_001122213.1, AYS33_RS02050

Subsystem: Glycerophospholipid metabolism